Cardiolipin Biosynthesis CL(18:1(9Z)/18:0/22:5(4Z,7Z,10Z,13Z,16Z)/18:4(6Z,9Z,12Z,15Z)) (SMP0652678)

Organism: Rattus norvegicus
Category: Metabolite Pathway / Metabolic
Propagated by homology from S

Description:
Cardiolipin (CL) is an important component of the inner mitochondrial membrane where it constitutes about 20% of the total lipid composition. It is essential for the optimal function of numerous enzymes that are involved in mitochondrial energy metabolism (Wikipedia). Cardiolipin biosynthesis occurs mainly in the mitochondria, but there also exists an alternative synthesis route for CDP-diacylglycerol that takes place in the endoplasmic reticulum. This second route may supplement this pathway. All membrane-localized enzymes are coloured dark green in the image. First, dihydroxyacetone phosphate (or glycerone phosphate) from glycolysis is used by the cytosolic enzyme glycerol-3-phosphate dehydrogenase [NAD(+)] to synthesize sn-glycerol 3-phosphate. Second, the mitochondrial outer membrane enzyme glycerol-3-phosphate acyltransferase esterifies an acyl-group to the sn-1 position of sn-glycerol 3-phosphate to form 1-acyl-sn-glycerol 3-phosphate (lysophosphatidic acid or LPA). Third, the enzyme 1-acyl-sn-glycerol-3-phosphate acyltransferase converts LPA into phosphatidic acid (PA or 1,2-diacyl-sn-glycerol 3-phosphate) by esterifying an acyl-group to the sn-2 position of the glycerol backbone. PA is then transferred to the inner mitochondrial membrane to continue cardiolipin synthesis. Fourth, magnesium-dependent phosphatidate cytidylyltransferase catalyzes the conversion of PA into CDP-diacylglycerol. Fifth, CDP-diacylglycerol--glycerol-3-phosphate 3-phosphatidyltransferase synthesizes phosphatidylglycerophosphate (PGP). Sixth, phosphatidylglycerophosphatase and protein-tyrosine phosphatase dephosphorylates PGP to form phosphatidylglycerol (PG). Last, cardiolipin synthase catalyzes the synthesis of cardiolipin by transferring a phosphatidyl group from a second CDP-diacylglycerol to PG. It requires a divalent metal cation cofactor.

References:
PMID 15057822, PMID 22673903, PMID 15489334, PMID 15632090